Glycerophospholipid metabolism in Streptococcus mutans
Subsystem of 1309.331 (emmamglass/Bacterial_Pathogens_GENRE_Database), a genome-scale metabolic model of Streptococcus mutans. It holds 15 reactions and 12 genes.
The model file names no subsystems; reactions are grouped by the subsystem or pathway that their identifiers have in BiGG, VMH, KEGG or MetaCyc, so a group may be only a fragment of its pathway.
The model names genes by KEGG entries, such as smc:SmuNN2025_1274. These are probably homologs, not this organism's own genes.

1. Glycerophosphodiester phosphodiesterase (Glycerophosphoethanolamine) (rxn29959_c), EC 3.1.4.2, 3.1.4.46
   Glycerophosphoethanolamine + H2O -> Aminoethanol + H+ + Glycerol-3-phosphate  (cytosol)
   Genes: smc:SmuNN2025_1274 or srat:FY406_00345

2. 1.1.1.8-RXN (rxn37873_c), EC 1.1.1.94
   NAD + Glycerol-3-phosphate <-> NADH + H+ + Glycerone-phosphate  (cytosol)
   Genes: smc:SmuNN2025_1626

3. Glycerol-3-Phosphate Dehydrogenase (Nad(P)+)-(Nadp) (rxn31786_c), EC 1.1.1.94
   NADP + Glycerol-3-phosphate <-> NADPH + H+ + Glycerone-phosphate  (cytosol)
   Genes: smc:SmuNN2025_1626

4. CDPdiacylglycerol:sn-glycerol-3-phosphate 3-phosphatidyltransferase (rxn06045_c), EC 2.7.8.5
   Glycerol-3-phosphate + CDP-diacylglycerol <-> CMP + H+ + Phosphatidylglycerophosphate  (cytosol)
   Genes: smu:SMU_2151

5. Phosphatidylglycerophosphate phosphohydrolase (rxn06080_c), EC 3.1.3.27
   Phosphatidylglycerophosphate + H2O <-> Phosphate + Phosphatidylglycerol  (cytosol)
   Genes: sagn:W903_1707

6. cardiolipin synthase (rxn07267_c), EC 2.7.8.-
   2 Phosphatidylglycerol <-> Cardiolipin + Glycerol  (cytosol)
   Genes: anr:Ana3638_18280 or smu:SMU_988

7. CTP:sn-glycerol-3-phosphate cytidylyltransferase (rxn00621_c), EC 2.7.7.39
   CTP + Glycerol-3-phosphate <-> CDPglycerol + PPi  (cytosol)

8. Phosphatidylethanolamine phosphatidohydrolase (rxn06086_c), EC 3.1.4.4
   H2O + Phosphatidylethanolamine <-> H+ + Aminoethanol + 1,2-diacyl-sn-glycerol 3-phosphate  (cytosol)
   Genes: amk:AMBLS11_15450

9. CTP:phosphatidate cytidyltransferase (rxn06043_c), EC 2.7.7.41
   CTP + 1,2-diacyl-sn-glycerol 3-phosphate <-> CDP-diacylglycerol + PPi  (cytosol)
   Genes: smu:SMU_1785

10. Phosphatidylcholine phosphatidohydrolase (rxn05963_c), EC 3.1.4.4
   Lecithin + H2O <-> H+ + Choline + 1,2-diacyl-sn-glycerol 3-phosphate  (cytosol)
   Genes: amk:AMBLS11_15450

11. Sn-Glycero-3-Phosphocholine Glycerophosphohydrolase (rxn33398_c), EC 3.1.4.2, 3.1.4.46
   Glycerophosphocholine + H2O -> Choline + H+ + Glycerol-3-phosphate  (cytosol)
   Genes: smc:SmuNN2025_1274 or srat:FY406_00345

12. 2-Acyl-sn-glycero-3-phosphoethanolamine O-acyltransferase (rxn06803_c), EC 2.3.1.40
   L-1-Lysophosphatidylethanolamine + Acyl-[acyl-carrier protein] <-> Phosphatidylethanolamine + ACP  (cytosol)
   Genes: sku:Sulku_1357

13. Phsophatidyl-L-serine carboxy-lyase (rxn06090_c), EC 4.1.1.65
   ps_BS + H+ <-> CO2 + Phosphatidylethanolamine  (cytosol)
   Genes: lbj:LBJ_1632

14. 2,3-bis-(O-phytanyl)-sn-glycerol 1-phosphate:acceptor oxidoreductase (rxn40163_c), EC 1.3.99.34
   A + (2S)-2,3-bis{[(3R,7R,11R)-3,7,11,15-tetramethylhexadecyl]oxy}propyl phosphate <-> 2,3-Bis-O-(geranylgeranyl)glycerol 1-phosphate + AH2  (cytosol)

15. CDP-2,3-di-O-geranylgeranyl-sn-glycerol synthase (rxn25970_c), EC 2.7.7.67
   2,3-Bis-O-(geranylgeranyl)glycerol 1-phosphate + CTP <-> CDP-2,3-bis-O-(geranylgeranyl)-sn-glycerol + PPi  (cytosol)
   Genes: smut:SMUGS5_07175

Genes: smc:SmuNN2025_1274, srat:FY406_00345, anr:Ana3638_18280, smu:SMU_988, sagn:W903_1707, smu:SMU_1785, smut:SMUGS5_07175, sku:Sulku_1357, amk:AMBLS11_15450, lbj:LBJ_1632, smc:SmuNN2025_1626, smu:SMU_2151